ecoli_k12_genome (kshitijtandon/fisabio-gapseq-workshop): ethanolamine utilization
Organism: an organism or community that the file does not name
22 reactions and 13 genes.

- ATP + Acetate <=> ADP + Acetylphosphate in the cytosol. ATP:acetate phosphotransferase (EC 2.7.2.15, 2.7.2.1), encoded by NP_416799.1 or NP_416956.1 or NP_417585.2. KEGG R00315; MetaNetX MNXR95269.
- Phosphate + Acetyl-CoA <=> CoA + Acetylphosphate in the cytosol. acetyl-CoA:phosphate acetyltransferase (EC 2.3.1.8), encoded by NP_416800.1 or NP_416953.1. KEGG R00230; MetaNetX MNXR103319.
- Aminoethanol => NH3 + Acetaldehyde in the cytosol. ethanolamine ammonia-lyase (acetaldehyde-forming) (EC 4.3.1.7), encoded by NP_416935.1. KEGG R00749; MetaNetX MNXR97968.
- NAD + CoA + Acetaldehyde <=> H+ + NADH + Acetyl-CoA in the cytosol. acetaldehyde:NAD+ oxidoreductase (CoA-acetylating) (EC 1.2.1.10), encoded by NP_414885.1 or NP_416950.1. KEGG R00228; MetaNetX MNXR95210.
- NAD + Ethanol <=> H+ + NADH + Acetaldehyde in the cytosol. Ethanol:NAD+ oxidoreductase (EC 1.1.1.1), encoded by NP_415757.1. KEGG R00754; MetaNetX MNXR95725.
- NAD + Glycerol <=> H+ + NADH + D-Glyceraldehyde in the cytosol. Glycerol:NAD+ oxidoreductase (EC 1.1.1.1), encoded by NP_415757.1 or NP_417485.4. KEGG R01036; MetaNetX MNXR95709.
- NAD + CoA + Butanal <=> H+ + NADH + Butyryl-CoA in the cytosol. butanal:NAD+ oxidoreductase (CoA-acylating) (EC 1.2.1.57), encoded by NP_414885.1 or NP_415757.1 or NP_416950.1. KEGG R01172; MetaNetX MNXR96320.
- NAD + Retinol <=> H+ + NADH + Retinal in the cytosol. Retinol:NAD+ oxidoreductase (EC 1.1.1.1), encoded by NP_415757.1. KEGG R02124; MetaNetX MNXR103439.
- H+ + NADH + Propanal <=> NAD + Optal in the cytosol. Propane-1,3-diol:NAD+ 1-oxidoreductase (EC 1.1.1.1), encoded by NP_415757.1 or NP_416948.4 or NP_417279.2 or YP_026233.1. KEGG R02377; MetaNetX MNXR95727.
- NAD + 2-phenylethanol <=> H+ + NADH + alpha-Tolualdehyde in the cytosol. Phenylethylalcohol:NAD+ oxidoreductase (EC 1.1.1.1), encoded by NP_415757.1. KEGG R02611; MetaNetX MNXR95722.
- NAD + Tyrosol <=> H+ + NADH + 4-Hydroxyphenylacetaldehyde in the cytosol. 4-Hydroxyphenylethanol:NAD+ oxidoreductase (EC 1.1.1.1), encoded by NP_415757.1. KEGG R04304; MetaNetX MNXR108795.
- NAD + 5beta-Cholestane-3alpha,7alpha,26-triol <=> H+ + NADH + 3alpha,7alpha-Dihydroxy-5beta-cholestan-26-al in the cytosol. rxn03282 (EC 1.1.1.1), encoded by NP_415757.1. KEGG R04805; MetaNetX MNXR109129.
- NAD + 3,4-Dihydroxyphenylethyleneglycol <=> H+ + NADH + 3,4-Dihydroxymandelaldehyde in the cytosol. 3,4-Dihydroxyphenylethyleneglycol:NAD+ oxidoreductase (EC 1.1.1.1), encoded by NP_415757.1. KEGG R04880; MetaNetX MNXR94833.
- NAD + Isoamyl alcohol <=> H+ + NADH + 3-Methylbutanal in the cytosol. 3-Methylbutanol:NAD(P) oxidoreductase (EC 1.1.1.1), encoded by NP_415757.1. MetaNetX MNXR95720.
- NAD + 1-Naphthalenemethanol <=> H+ + NADH + 1-Naphthaldehyde in the cytosol. 1-hydroxymethylnaphthalene:NAD+ oxidoreductase (EC 1.1.1.1), encoded by NP_415757.1. KEGG R06917; MetaNetX MNXR110642.
- NAD + (2-Naphthyl)methanol <=> H+ + NADH + 2-Naphthaldehyde in the cytosol. (2-naphthyl)methanol:NAD+ oxidoreductase (EC 1.1.1.1), encoded by NP_415757.1. KEGG R06927; MetaNetX MNXR110652.
- H+ + NADH + Chloral hydrate => H2O + NAD + Trichloroethanol in the cytosol. Trichloroethanol:NAD+ oxidoreductase (EC 1.1.1.1), encoded by NP_415757.1. KEGG R07105; MetaNetX MNXR110813.
- H+ + NADH + Aldophosphamide <=> NAD + Alcophosphamide in the cytosol. alcophosphamide:NAD+ oxidoreductase (EC 1.1.1.1), encoded by NP_415757.1. KEGG R08281; MetaNetX MNXR111836.
- NAD + 2-Phenyl-1,3-propanediol monocarbamate <=> H+ + NADH + 3-Carbamoyl-2-phenylpropionaldehyde in the cytosol. 2-phenyl-1,3-propanediol monocarbamate:NAD+ oxidoreductase (EC 1.1.1.1), encoded by NP_415757.1. KEGG R08306; MetaNetX MNXR111858.
- NAD + 4-Hydroxy-5-phenyltetrahydro-1,3-oxazin-2-one <=> H+ + NADH + 5-Phenyl-1,3-oxazinane-2,4-dione in the cytosol. 4-hydroxy-5-phenyltetrahydro-1,3-oxazin-2-one:NAD+ oxidoreductase (EC 1.1.1.1), encoded by NP_415757.1. KEGG R08310; MetaNetX MNXR111862.
- NAD + trans-3-Chloro-2-propene-1-ol <=> H+ + NADH + 3-Chloroallyl aldehyde in the cytosol. trans-3-Chloro-2-propene-1-ol:NAD+ oxidoreductase (EC 1.1.1.1), encoded by NP_415757.1. KEGG R05233; MetaNetX MNXR109409.
- NAD + cis-3-Chloro-2-propene-1-ol <=> H+ + NADH + cis-3-Chloroallyl aldehyde in the cytosol. cis-3-Chloro-2-propene-1-ol:NAD+ oxidoreductase (EC 1.1.1.1), encoded by NP_415757.1. KEGG R05234; MetaNetX MNXR109410.